D-Alanine metabolism in Acidiphilium multivorum (strain DSM 11245 / JCM 8867 / AIU301)
Subsystem of Path2Models BMID000000140579, a genome-scale metabolic model of Acidiphilium multivorum (strain DSM 11245 / JCM 8867 / AIU301). It holds 3 reactions and 6 genes.
The model assigns no subsystems; reactions are grouped by the KEGG pathway of their KEGG reaction, so a group may be only a fragment of its pathway. Arrows are two-way because the pipeline did not curate directions.

1. D-alanine:D-alanine ligase (ADP-forming) (MNXR614_i), EC 6.3.2.4
   H(+) + D-alanyl-D-alanine + ADP + phosphate <=> 2 D-alanine zwitterion + ATP  (intracellular)
   Genes: ACMV_00900 or MetaCyc_GI8V_93_MONOMER

2. D-Alanine:2-oxoglutarate aminotransferase (MNXR629_i), EC 2.6.1.21
   pyruvate + D-glutamate <=> D-alanine zwitterion + 2-oxoglutarate  (intracellular)
   Genes: ACMV_28770 or MetaCyc_GI8V_2927_MONOMER

3. alanine racemase (MNXR626_i), EC 5.1.1.1
   D-alanine zwitterion <=> L-alanine zwitterion  (intracellular)
   Genes: ACMV_32110 or MetaCyc_GI8V_3265_MONOMER

Genes: ACMV_00900, MetaCyc_GI8V_93_MONOMER, ACMV_28770, MetaCyc_GI8V_2927_MONOMER, ACMV_32110, MetaCyc_GI8V_3265_MONOMER